One subsystem of Lactobacillus plantarum strain Nizo2263 (Tjmoutinho/Lactobacillus), a genome-scale metabolic model of Lactiplantibacillus plantarum: 8 reactions and 8 genes.
The model file names no subsystems; reactions are grouped by the subsystem or pathway that their identifiers have in BiGG, VMH, KEGG or MetaCyc, so a group may be only a fragment of its pathway.

- NAD + Glycerate ⇌ NADH + H+ + Tartronate semialdehyde in the cytosol. (R)-Glycerate:NAD+ oxidoreductase (EC 1.1.1.60), encoded by 1590_._237_._peg_._2894 or 1590_._237_._peg_._2894.
- NADP + Glycerate ⇌ NADPH + H+ + Tartronate semialdehyde in the cytosol. (R)-Glycerate:NADP+ oxidoreductase (EC 1.1.1.60), encoded by 1590_._237_._peg_._2894 or 1590_._237_._peg_._2894.
- Tartrate → H2O + Oxaloacetate in the cytosol. (R,R)-tartrate hydro-lyase (oxaloacetate-forming) (EC 4.2.1.32), encoded by 1590_._237_._peg_._1024 or 1590_._237_._peg_._1023.
- NAD + Glycine + Tetrahydrofolate ⇌ NADH + CO2 + NH3 + 5-10-Methylenetetrahydrofolate in the cytosol. glycine synthase (EC 1.4.4.2, 1.8.1.4, 2.1.2.10), encoded by 1590_._237_._peg_._2762.
- H2O + 2-Phosphoglycolate → Phosphate + Glycolate in the cytosol. 2-Phosphoglycolate phosphohydrolase (EC 3.1.3.18), encoded by 1590_._237_._peg_._1219.
- NADP + Glycolate ⇌ NADPH + Glyoxalate + H+ in the cytosol. Glycolate:NADP+ oxidoreductase (EC 1.1.1.26, 1.1.1.79), encoded by 1590_._237_._peg_._2072 and 1590_._237_._peg_._2072.
- NAD + Glycolate ⇌ NADH + Glyoxalate + H+ in the cytosol. Glycolate:NAD+ oxidoreductase (EC 1.1.1.26, 1.1.1.29, 1.1.99.14), encoded by (1590_._237_._peg_._2072 and 1590_._237_._peg_._2072) or 1590_._237_._peg_._2072.
- H+ + Hydroxypyruvate ⇌ CO2 + Glycolaldehyde in the cytosol. hydroxypyruvate carboxy-lyase (glycolaldehyde-forming) (EC 4.1.1.40), encoded by 1590_._237_._peg_._2131 or 1590_._237_._peg_._2382.

Subsystem: Glyoxylate and dicarboxylate metabolism